207340.11 (emmamglass/ProbioticsAndWomensHealth): Biotin metabolism
Organism: Roseomonas mucosa
6 reactions and 10 genes.
The model file names no subsystems; reactions are grouped by the subsystem or pathway that their identifiers have in BiGG, VMH, KEGG or MetaCyc, so a group may be only a fragment of its pathway.
The model names genes by KEGG entries, such as gme:Gmet_0843. These are probably homologs, not this organism's own genes.

reaction | equation | compartment | EC | gene rule | PMID
rxn16573_c: Pimelyl-[Acyl-Carrier Protein] Methyl Ester Hydrolase | O-[S-(6-methoxycarbonylhexanoyl)pantetheine-4'-phosphoryl]-L-serine(1-) residue + H2O <=> 7-Hydroxy-7-oxoheptanoyl-[acyl-carrier protein] + Methanol | cytosol | 3.1.1.85 | gme:Gmet_0843 or neu:NE2298 or gsu:GSU2628 | -
rxn02297_c: 6-Carboxyhexanoyl-Coa:L-Alanine C-Carboxyhexanoyltransferase (Decarboxylating) | Pimeloyl-CoA + L-Alanine + H+ <=> 8-Amino-7-oxononanoate + CoA + CO2 | cytosol | 2.3.1.47 | ros:CTJ15_19985 or ros:CTJ15_01660 | -
rxn00792_c: Biotin:CoA ligase (AMP-forming) | BIOT + ATP => Biotinyl-5-AMP + PPi | cytosol | 6.2.1.11, 6.3.4.10, 6.3.4.11 | rmuc:FOB66_12260 or wci:WS105_0555 | -
rxn06864_c: Biotinyl-5'-AMP:apo-[carboxylase] ligase (AMP-forming) | Apo-[carboxylase] + Biotinyl-5-AMP <=> AMP + 2 H+ + Holo-[carboxylase] | cytosol | 6.3.4.10, 6.3.4.11, 6.3.4.15 | rmuc:FOB66_12260 or wci:WS105_0555 | -
rxn27785_c: 7,8-Diaminononanoate:carbon-dioxide cyclo-ligase | 7-8-Diaminononanoate + ATP + CO2 => Dethiobiotin + ADP + Phosphate + 3 H+ | cytosol | 6.3.3.3 | sgl:SG1466 | -
rxn16385_c: S-Adenosyl-L-Methionine:Malonyl-Coa O-Methyltransferase | S-Adenosyl-L-methionine + Malonyl-CoA <=> Malonyl-CoA methyl ester + S-Adenosyl-homocysteine | cytosol | 2.1.1.197 | pmex:H4W19_12495 or eec:EcWSU1_01320 | -